One subsystem of W292_S349.asm1 (Gibbons-Lab/2023_cdiff_venturelli), a genome-scale metabolic model of an organism or community that the file does not name: 5 reactions and 1 gene.
The model file names no subsystems; reactions are grouped by the subsystem or pathway that their identifiers have in BiGG, VMH, KEGG or MetaCyc, so a group may be only a fragment of its pathway.

1. 4 hydroxyphenylacetate 3 monooxygenase FADH2, EC 1.14.14.9
   4-Hydroxyphenylacetate + FADH2 + O2 → 3-4-Dihydroxyphenylacetate + FAD + H2O  (cytosol)

2. 3 4 dihydroxyphenylacetate 2 3 dioxygenase, EC 1.13.11.15
   3-4-Dihydroxyphenylacetate + O2 → 2-Hydroxy-5-carboxymethylmuconate-Semialdehyde + H+  (cytosol)

3. 4 carboxy 2 hydroxymuconate 6 semialdehyde dehydrogenase, EC 1.1.1.312, 1.2.1.60
   2-Hydroxy-5-carboxymethylmuconate-Semialdehyde + H2O + NAD+ → 5-Carboxymethyl-2-hydroxymuconate + 2 H+ + NADH  (cytosol)

4. 5 carboxymethyl 2 hydroxymuconate delta isomerase, EC 5.3.3.10
   5-Carboxymethyl-2-hydroxymuconate → 5-Carboxy-2-oxohept-3-enedioate  (cytosol)

5. 5 carboxy 2 oxohept 3 enedioate decarboxylation
   5-Carboxy-2-oxohept-3-enedioate + H+ → 2-Hydroxyhepta-2-4-dienedioate + CO2  (cytosol)
   Genes: W292_S349_k141_8_34

Subsystem: 4 hydroxyphenylacetate catabolism